Organism: Homo sapiens
Category: Metabolic

Description
A triglyceride (TG, triacylglycerol, TAG, or triacylglyceride) is an ester derived from glycerol and three fatty acids. Triglycerides are the main constituents of body fat in humans and other animals, as well as vegetable fat. They are also present in the blood to enable the bidirectional transference of adipose fat and blood glucose from the liver, and are a major component of human skin oils. (Wikipedia) De novo biosynthesis of triglycerides is also known as the phosphatidic acid pathway, and it is mainly associated with the liver and adipose tissue. All membrane-localized enzymes are coloured dark green in the image. First, dihydroxyacetone phosphate (or glycerone phosphate) from glycolysis is used by the cytosolic enzyme glycerol-3-phosphate dehydrogenase [NAD(+)] to synthesize sn-glycerol 3-phosphate. Second, the mitochondrial outer membrane enzyme glycerol-3-phosphate acyltransferase esterifies an acyl-group to the sn-1 position of sn-glycerol 3-phosphate to form 1-acyl-sn-glycerol 3-phosphate (lysophosphatidic acid or LPA). The next three steps are localized to the endoplasmic reticulum membrane. The enzyme 1-acyl-sn-glycerol-3-phosphate acyltransferase converts LPA into phosphatidic acid (1,2-diacyl-sn-glycerol 3-phosphate) by esterifying an acyl-group to the sn-2 position of the glycerol backbone. Next, magnesium-dependent phosphatidate phosphatase catalyzes the conversion of phosphatidic acid into diacylglycerol. Last, the enzyme diacylglycerol O-acyltransferase synthesizes triacylglycerol from diacylglycerol and a fatty acyl-CoA.

Reactions and transport
1. NADH + Dihydroxyacetone phosphate + Hydrogen Ion => NAD + Glycerol 3-phosphate; catalyst: Glycerol-3-phosphate dehydrogenase [NAD(+)], cytoplasmic (GPD1)
2. Docosanoyl-CoA + Glycerol 3-phosphate => Coenzyme A + LPA(22:0/0:0); catalyst: Glycerol-3-phosphate acyltransferase 1, mitochondrial (GPAM)
3. Isononadecanoyl-CoA + LPA(22:0/0:0) => Coenzyme A + PA(22:0/i-19:0); catalyst: 1-acyl-sn-glycerol-3-phosphate acyltransferase alpha (AGPAT1)
4. Water + PA(22:0/i-19:0) => DG(22:0/i-19:0/0:0) + Phosphate; catalyst: Phosphatidate phosphatase LPIN1 (LPIN1)
5. DG(22:0/i-19:0/0:0) + Tetradecanoyl-CoA => Coenzyme A + TG(22:0/i-19:0/14:0); catalyst: Diacylglycerol O-acyltransferase 1 (DGAT1)

Linked pathways
Glycolysis via Dihydroxyacetone phosphate

Proteins
Glycerol-3-phosphate acyltransferase 1, mitochondrial (GPAM, Q9HCL2); Glycerol-3-phosphate dehydrogenase [NAD(+)], cytoplasmic (GPD1, P21695); 1-acyl-sn-glycerol-3-phosphate acyltransferase alpha (AGPAT1, Q99943); Diacylglycerol O-acyltransferase 1 (DGAT1, O75907); Phosphatidate phosphatase LPIN1 (LPIN1, Q14693)

Metabolites
Coenzyme A; DG(22:0/i-19:0/0:0); Dihydroxyacetone phosphate; Docosanoyl-CoA; Glycerol 3-phosphate; Hydrogen Ion; Isononadecanoyl-CoA; LPA(22:0/0:0); NAD; NADH; PA(22:0/i-19:0); Phosphate; TG(22:0/i-19:0/14:0); Tetradecanoyl-CoA; Water

References
PMID 18238778, PMID 21873652, PMID 16214399, PMID 8944226, PMID 24549054, PMID 7772607, PMID 14702039, PMID 17974005

Pathway: De Novo Triacylglycerol Biosynthesis TG(22:0/i-19:0/14:0) (SMP0036685, PW037587)